Nicotinate and nicotinamide metabolism in Lachnoclostridium sp. An14
Subsystem of 1965562.0 (lanl/friendlyNets), a genome-scale metabolic model of Lachnoclostridium sp. An14. It holds 15 reactions and 10 genes.
The model file names no subsystems; reactions are grouped by the subsystem or pathway that their identifiers have in BiGG, VMH, KEGG or MetaCyc, so a group may be only a fragment of its pathway.

1. Nicotinamide ribonucleotide phosphohydrolase, EC 3.1.3.5
   Nicotinamide ribonucleotide + H2O -> N-Ribosylnicotinamide + Phosphate  (cytosol)
   Genes: WP_242963334.1

2. N-Ribosylnicotinamide:orthophosphate ribosyltransferase, EC 2.4.2.1
   Phosphate + N-Ribosylnicotinamide <-> H+ + Nicotinamide + Ribose 1-phosphate  (cytosol)
   Genes: WP_087221946.1 or WP_087221248.1

3. Nicotinamide amidohydrolase, EC 3.5.1.19, 3.5.1.4
   Nicotinamide + H2O -> Niacin + NH3  (cytosol)
   Genes: WP_087217866.1

4. nicotinic acid mononucleotide pyrophosphorylase, EC 2.4.2.11, 6.3.4.21
   H2O + ATP + PRPP + Niacin -> ADP + Phosphate + PPi + H+ + Nicotinate ribonucleotide  (cytosol)
   Genes: WP_087223250.1

5. Nicotinate D-ribonucleotide phosphohydrolase, EC 3.1.3.5
   Nicotinate ribonucleotide + H2O -> Nicotinate D-ribonucleoside + Phosphate  (cytosol)
   Genes: WP_087224101.1 or WP_242963334.1

6. Nicotinate D-ribonucleoside:orthophosphate ribosyltransferase, EC 2.4.2.1
   Phosphate + Nicotinate D-ribonucleoside <-> H+ + Niacin + Ribose 1-phosphate  (cytosol)
   Genes: WP_087221946.1 or WP_087221248.1

7. Nicotinate D-ribonucleotide:diphosphate phosphoribosyltransferase, EC 2.4.2.11
   PPi + Nicotinate ribonucleotide <-> PRPP + Niacin  (cytosol)
   Genes: WP_087223250.1

8. Nicotinate-nucleotide:pyrophosphate phosphoribosyltransferase (carboxylating), EC 2.4.2.19
   H+ + PRPP + Quinolinate -> CO2 + PPi + Nicotinate ribonucleotide  (cytosol)

9. Nicotinamide-D-ribonucleotide amidohydrolase, EC 3.5.1.42
   H2O + Nicotinamide ribonucleotide <-> NH3 + Nicotinate ribonucleotide  (cytosol)
   Genes: WP_087217827.1

10. ATP:nicotinamide-nucleotide adenylyltransferase, EC 2.7.7.1, 2.7.7.18
   ATP + Nicotinate ribonucleotide <-> Deamido-NAD + PPi  (cytosol)
   Genes: WP_087217735.1

11. deamido-NAD+:ammonia ligase (AMP-forming), EC 6.3.1.5, 6.3.5.1
   ATP + NH3 + Deamido-NAD -> NAD + PPi + AMP + 2 H+  (cytosol)
   Genes: WP_087226513.1

12. ATP:nicotinamide-nucleotide adenylyltransferase, EC 2.7.7.1, 2.7.7.18
   ATP + Nicotinamide ribonucleotide -> NAD + PPi  (cytosol)
   Genes: WP_087217735.1

13. ATP:NAD+ 2'-phosphotransferase, EC 2.7.1.23
   ATP + NAD -> NADP + ADP + H+  (cytosol)
   Genes: WP_087224322.1

14. L-aspartate:oxygen oxidoreductase, EC 1.4.3.16
   O2 + L-Aspartate -> H2O2 + H+ + Iminoaspartate  (cytosol)

15. glycerone phosphate:iminosuccinate alkyltransferase (cyclizing), EC 2.5.1.72
   Iminoaspartate + Glycerone-phosphate -> 2 H2O + Phosphate + Quinolinate  (cytosol)